A KEGG organism pathway
Organism: Helicobacter pylori oki102 (Prokaryotes > Bacteria > Campylobacterota > Helicobacter)
Derived from the reference map by orthology, which does not show that the pathway is active here.

## Genes
HPOKI102_06410: serine acetyltransferase [K00640; EC 2.3.1.30]

The pathway described above: Exopolysaccharide biosynthesis - Helicobacter pylori oki102
KEGG pathway hpyb00543
Class: Metabolism > Glycan biosynthesis and metabolism

Extracellular polysaccharides or exopolysaccharides (EPS) are diverse macromolecules synthesized by microorganisms and secreted into the surrounding environment. Major parts of biofilms for bacterial communities are formed by exopolysaccharides, such as colonic acid, alginate, Psl polysaccharide, poly-N-acetyl-glucosamine and vibrio polysaccharide. Other examples of EPSs include amylovoran and stewartan in plant-pathogenic bacteria, as well as industrially used xanthan.
